One subsystem of AGORA2 Bifidobacterium animalis lactis BB 12, a genome-scale metabolic model of Bifidobacterium animalis lactis BB 12, version 2.01: 12 reactions and 11 genes.

1. adenylsuccinate lyase, EC 4.3.2.2
   N6-(1,2-Dicarboxyethyl)-AMP <=> AMP + Fumarate  (cytosol)
   Genes: 552531.5.peg.1153

2. adenylosuccinate lyase, EC 4.3.2.2
   (S)-2-[5-Amino-1-(5-phospho-D-ribosyl)imidazole-4-carboxamido]succinate <=> 5-Amino-1-(5-Phospho-D-ribosyl)imidazole-4-carboxamide + Fumarate  (cytosol)
   Genes: 552531.5.peg.1153

3. Phosphoribosylaminoimidazolecarboxamide Formyltransferase, EC 2.1.2.3
   10-Formyltetrahydrofolate + 5-Amino-1-(5-Phospho-D-ribosyl)imidazole-4-carboxamide <=> 5-Formamido-1-(5-phospho-D-ribosyl)imidazole-4-carboxamide + 5,6,7,8-Tetrahydrofolate  (cytosol)
   Genes: 552531.3.1303_12.peg

4. IMP Cyclohydrolase, EC 2.1.2.3, 3.5.4.10
   H2O + IMP <=> 5-Formamido-1-(5-phospho-D-ribosyl)imidazole-4-carboxamide  (cytosol)
   Genes: 552531.3.1303_12.peg

5. Glutamine Phosphoribosyldiphosphate Amidotransferase, EC 2.4.2.14
   L-glutamine + H2O + 5-Phospho-alpha-D-ribose 1-diphosphate => L-glutamate + Diphosphate + 5-Phospho-beta-D-ribosylamine  (cytosol)
   Genes: 552531.3.1089.peg

6. phosphoribosylglycinamide synthetase, EC 6.3.4.13
   ATP + Glycine + 5-Phospho-beta-D-ribosylamine => ADP + N1-(5-Phospho-D-ribosyl)glycinamide + H+ + phosphate  (cytosol)
   Genes: 552531.3.1087.peg

7. phosphoribosylglycinamide formyltransferase, irreversible, EC 2.1.2.2
   10-Formyltetrahydrofolate + N1-(5-Phospho-D-ribosyl)glycinamide => N2-Formyl-N1-(5-phospho-D-ribosyl)glycinamide + H+ + 5,6,7,8-Tetrahydrofolate  (cytosol)
   Genes: 552531.3.1103_4.peg

8. Phosphoribosylformylglycinamidine Synthase, EC 6.3.5.3
   ATP + N2-Formyl-N1-(5-phospho-D-ribosyl)glycinamide + L-glutamine + H2O => ADP + 2-(Formamido)-N1-(5-phospho-D-ribosyl)acetamidine + L-glutamate + H+ + phosphate  (cytosol)
   Genes: 552531.3.1101_5_6.peg or 552531.3.1101_5_6.peg

9. phosphoribosylaminoimidazole synthase, EC 6.3.3.1
   ATP + 2-(Formamido)-N1-(5-phospho-D-ribosyl)acetamidine => ADP + 5-amino-1-(5-phospho-D-ribosyl)imidazole + 2 H+ + phosphate  (cytosol)
   Genes: 552531.3.1088_8.peg

10. Phosphoribosylaminoimidazole carboxylase, EC 4.1.1.21
   5-amino-1-(5-phospho-D-ribosyl)imidazole + ATP + Bicarbonate => 5-amino-1-(5-phospho-D-ribosyl)imidazole-4-carboxylate + ADP + H+ + phosphate  (cytosol)
   Genes: 552531.3.1082_22.peg or 552531.3.1083_15.peg

11. phosphoribosylaminoimidazolesuccinocarboxamide synthase, EC 6.3.2.6
   5-amino-1-(5-phospho-D-ribosyl)imidazole-4-carboxylate + L-aspartate + ATP => (S)-2-[5-Amino-1-(5-phospho-D-ribosyl)imidazole-4-carboxamido]succinate + ADP + H+ + phosphate  (cytosol)
   Genes: 552531.3.1102_10.peg

12. GAR transformylase-T, EC 2.1.2.-
   ATP + Formate + N1-(5-Phospho-D-ribosyl)glycinamide => ADP + N2-Formyl-N1-(5-phospho-D-ribosyl)glycinamide + H+ + phosphate  (cytosol)
   Genes: 552531.5.peg.1121

Subsystem: Purine synthesis